One subsystem of unknown_taxon_SEED_model (freiburgermsu/CommScores), a genome-scale metabolic model of an organism or community that the file does not name: 71 reactions and 78 genes.
The model file names no subsystems; reactions are grouped by the subsystem or pathway that their identifiers have in BiGG, VMH, KEGG or MetaCyc, so a group may be only a fragment of its pathway.

1. ATP:CMP phosphotransferase, EC 2.7.4.14, 2.7.4.25
   ATP + CMP + H+ <-> ADP + CDP  (cytosol)
   Genes: KA_S6_assembly.RAST.CDS.2698 or KA_S6_assembly.RAST.CDS.2698_mRNA

2. CDP phosphohydrolase, EC 3.6.1.5, 3.6.1.6
   H2O + CDP -> Phosphate + CMP + 2 H+  (cytosol)
   Genes: KA_S6_assembly.RAST.CDS.3092 or KA_S6_assembly.RAST.CDS.3092_mRNA

3. 2'-Deoxycytidine diphosphate:oxidized-thioredoxin 2'-oxidoreductase, EC 1.17.4.1
   CDP + trdrd -> H2O + dCDP + trdox  (cytosol)
   Genes: ((KA_S6_assembly.RAST.CDS.679 or KA_S6_assembly.RAST.CDS.679_mRNA) and (KA_S6_assembly.RAST.CDS.680 or KA_S6_assembly.RAST.CDS.680_mRNA)) or ((KA_S6_assembly.RAST.CDS.1866 or KA_S6_assembly.RAST.CDS.1866_mRNA) and (KA_S6_assembly.RAST.CDS.1867 or KA_S6_assembly.RAST.CDS.1867_mRNA)) or (KA_S6_assembly.RAST.CDS.1865 or KA_S6_assembly.RAST.CDS.1865_mRNA)

4. ATP dCDP phosphotransferase, EC 2.7.4.6
   ATP + dCDP <-> ADP + dCTP  (cytosol)
   Genes: KA_S6_assembly.RAST.CDS.3671 or KA_S6_assembly.RAST.CDS.3671_mRNA

5. dCTP:cytidine 5'-phosphotransferase, EC 2.7.1.48
   dCTP + Cytidine <-> CMP + H+ + dCDP  (cytosol)
   Genes: KA_S6_assembly.RAST.CDS.822 or KA_S6_assembly.RAST.CDS.822_mRNA

6. ATP dCMP phosphotransferase, EC 2.7.4.14, 2.7.4.25
   ATP + H+ + dCMP <-> ADP + dCDP  (cytosol)
   Genes: KA_S6_assembly.RAST.CDS.2698 or KA_S6_assembly.RAST.CDS.2698_mRNA

7. dCTP:uridine 5'-phosphotransferase, EC 2.7.1.48
   Uridine + dCTP <-> H+ + UMP + dCDP  (cytosol)
   Genes: KA_S6_assembly.RAST.CDS.822 or KA_S6_assembly.RAST.CDS.822_mRNA

8. dATP:uridine 5'-phosphotransferase, EC 2.7.1.48
   dATP + Uridine <-> H+ + UMP + dADP  (cytosol)
   Genes: KA_S6_assembly.RAST.CDS.822 or KA_S6_assembly.RAST.CDS.822_mRNA

9. Uridine 5'-monophosphate phosphohydrolase, EC 3.1.3.5
   H2O + UMP -> Phosphate + Uridine  (cytosol)
   Genes: KA_S6_assembly.RAST.CDS.424 or KA_S6_assembly.RAST.CDS.1938 or (KA_S6_assembly.RAST.CDS.1938 or KA_S6_assembly.RAST.CDS.3639 or KA_S6_assembly.RAST.CDS.3639_mRNA or KA_S6_assembly.RAST.CDS.4218)

10. dTTP:uridine 5'-phosphotransferase, EC 2.7.1.48
   Uridine + TTP -> H+ + UMP + dTDP  (cytosol)
   Genes: KA_S6_assembly.RAST.CDS.822 or KA_S6_assembly.RAST.CDS.822_mRNA

11. dGTP:uridine 5'-phosphotransferase, EC 2.7.1.48
   dGTP + Uridine <-> H+ + UMP + dGDP  (cytosol)
   Genes: KA_S6_assembly.RAST.CDS.822 or KA_S6_assembly.RAST.CDS.822_mRNA

12. ATP UMP phosphotransferase, EC 2.7.4.14, 2.7.4.22, 2.7.4.4
   ATP + H+ + UMP <-> ADP + UDP  (cytosol)
   Genes: KA_S6_assembly.RAST.CDS.2589

13. dUTP:uridine 5'-phosphotransferase, EC 2.7.1.48
   Uridine + dUTP <-> H+ + UMP + dUDP  (cytosol)
   Genes: KA_S6_assembly.RAST.CDS.822 or KA_S6_assembly.RAST.CDS.822_mRNA

14. ITP:uridine 5'-phosphotransferase, EC 2.7.1.48
   ITP + Uridine <-> H+ + IDP + UMP  (cytosol)
   Genes: KA_S6_assembly.RAST.CDS.822 or KA_S6_assembly.RAST.CDS.822_mRNA

15. ITP:cytidine 5'-phosphotransferase, EC 2.7.1.48
   ITP + Cytidine <-> CMP + H+ + IDP  (cytosol)
   Genes: KA_S6_assembly.RAST.CDS.822 or KA_S6_assembly.RAST.CDS.822_mRNA

16. dUTP:cytidine 5'-phosphotransferase, EC 2.7.1.48
   dUTP + Cytidine <-> CMP + H+ + dUDP  (cytosol)
   Genes: KA_S6_assembly.RAST.CDS.822 or KA_S6_assembly.RAST.CDS.822_mRNA

17. ATP dUDP phosphotransferase, EC 2.7.4.6
   ATP + dUDP <-> ADP + dUTP  (cytosol)
   Genes: KA_S6_assembly.RAST.CDS.3671 or KA_S6_assembly.RAST.CDS.3671_mRNA

18. dUTP nucleotidohydrolase, EC 3.6.1.19, 3.6.1.23
   H2O + dUTP -> PPi + 2 H+ + dUMP  (cytosol)
   Genes: KA_S6_assembly.RAST.CDS.3070 or KA_S6_assembly.RAST.CDS.3070_mRNA

19. ATP dUMP phosphotransferase, EC 2.7.4.4, 2.7.4.9
   ATP + H+ + dUMP <-> ADP + dUDP  (cytosol)
   Genes: KA_S6_assembly.RAST.CDS.2889 or KA_S6_assembly.RAST.CDS.2889_mRNA

20. 2 Deoxyuridine 5 monophosphate phosphohydrolase, EC 3.1.3.5
   H2O + dUMP -> Phosphate + Deoxyuridine  (cytosol)
   Genes: KA_S6_assembly.RAST.CDS.424 or KA_S6_assembly.RAST.CDS.1938 or (KA_S6_assembly.RAST.CDS.1938 or KA_S6_assembly.RAST.CDS.3639 or KA_S6_assembly.RAST.CDS.3639_mRNA or KA_S6_assembly.RAST.CDS.4218)

21. ATP:deoxyuridine 5'-phosphotransferase, EC 2.7.1.21
   ATP + Deoxyuridine -> ADP + H+ + dUMP  (cytosol)
   Genes: KA_S6_assembly.RAST.CDS.1209 or KA_S6_assembly.RAST.CDS.1209_mRNA

22. 5,10-Methylenetetrahydrofolate:dUMP C-methyltransferase, EC 2.1.1.45
   5-10-Methylenetetrahydrofolate + dUMP -> dTMP + Dihydrofolate  (cytosol)
   Genes: KA_S6_assembly.RAST.CDS.2001 or KA_S6_assembly.RAST.CDS.2001_mRNA

23. Thymidylate 5'-phosphohydrolase, EC 3.1.3.35, 3.1.3.5
   H2O + dTMP -> Phosphate + Thymidine  (cytosol)
   Genes: KA_S6_assembly.RAST.CDS.424 or KA_S6_assembly.RAST.CDS.1938 or (KA_S6_assembly.RAST.CDS.1938 or KA_S6_assembly.RAST.CDS.3639 or KA_S6_assembly.RAST.CDS.3639_mRNA or KA_S6_assembly.RAST.CDS.4218)

24. thymidine phosphate deoxy alpha D ribosyltransferase, EC 2.4.2.2, 2.4.2.4
   Phosphate + Thymidine <-> Thymine + deoxyribose-1-phosphate  (cytosol)
   Genes: KA_S6_assembly.RAST.CDS.2406 or KA_S6_assembly.RAST.CDS.2406_mRNA

25. deoxyuridine:orthophosphate 2-deoxy-D-ribosyltransferase, EC 2.4.2.1, 2.4.2.23, 2.4.2.3
   Phosphate + Deoxyuridine <-> Uracil + deoxyribose-1-phosphate  (cytosol)
   Genes: KA_S6_assembly.RAST.CDS.2408 or KA_S6_assembly.RAST.CDS.2408_mRNA

26. UMP diphosphate phospho alpha D ribosyltransferase, EC 2.4.2.9
   Uracil + PRPP -> PPi + H+ + UMP  (cytosol)
   Genes: KA_S6_assembly.RAST.CDS.3633 or KA_S6_assembly.RAST.CDS.3633_mRNA

27. Uridine ribohydrolase, EC 3.2.2.3, 3.2.2.8
   H2O + Uridine <-> Uracil + D-Ribose  (cytosol)
   Genes: (KA_S6_assembly.RAST.CDS.726 or KA_S6_assembly.RAST.CDS.726_mRNA) and (KA_S6_assembly.RAST.CDS.2449 or KA_S6_assembly.RAST.CDS.2449_mRNA)

28. Uridine phosphate alpha D ribosyltransferase, EC 2.4.2.2, 2.4.2.3
   Phosphate + Uridine <-> Uracil + Ribose 1-phosphate  (cytosol)
   Genes: KA_S6_assembly.RAST.CDS.4129 or KA_S6_assembly.RAST.CDS.4129_mRNA

29. Cytidine ribohydrolase, EC 3.2.2.3, 3.2.2.8
   H2O + Cytidine <-> D-Ribose + Cytosine  (cytosol)
   Genes: (KA_S6_assembly.RAST.CDS.726 or KA_S6_assembly.RAST.CDS.726_mRNA) and (KA_S6_assembly.RAST.CDS.2449 or KA_S6_assembly.RAST.CDS.2449_mRNA)

30. Cytosine aminohydrolase, EC 3.5.4.1
   H2O + H+ + Cytosine -> NH3 + Uracil  (cytosol)
   Genes: KA_S6_assembly.RAST.CDS.3321 or KA_S6_assembly.RAST.CDS.3321_mRNA

31. Cytidine 5 monophosphate phosphoribohydrolase, EC 3.2.2.10
   H2O + CMP <-> ribose-5-phosphate + Cytosine  (cytosol)
   Genes: KA_S6_assembly.RAST.CDS.1979 or KA_S6_assembly.RAST.CDS.1979_mRNA

32. ATP:thymidine 5'-phosphotransferase, EC 2.7.1.21
   ATP + Thymidine -> ADP + H+ + dTMP  (cytosol)
   Genes: KA_S6_assembly.RAST.CDS.1209 or KA_S6_assembly.RAST.CDS.1209_mRNA

33. ATP:dTMP phosphotransferase, EC 2.7.4.12, 2.7.4.13, 2.7.4.9
   ATP + H+ + dTMP <-> ADP + dTDP  (cytosol)
   Genes: KA_S6_assembly.RAST.CDS.2889 or KA_S6_assembly.RAST.CDS.2889_mRNA

34. ATP dTDP phosphotransferase, EC 2.7.4.6
   ATP + dTDP <-> ADP + TTP  (cytosol)
   Genes: KA_S6_assembly.RAST.CDS.3671 or KA_S6_assembly.RAST.CDS.3671_mRNA

35. dTTP:cytidine 5'-phosphotransferase, EC 2.7.1.48
   TTP + Cytidine -> CMP + H+ + dTDP  (cytosol)
   Genes: KA_S6_assembly.RAST.CDS.822 or KA_S6_assembly.RAST.CDS.822_mRNA

36. dGTP:cytidine 5'-phosphotransferase, EC 2.7.1.48
   dGTP + Cytidine <-> CMP + H+ + dGDP  (cytosol)
   Genes: KA_S6_assembly.RAST.CDS.822 or KA_S6_assembly.RAST.CDS.822_mRNA

37. UTP:uridine 5'-phosphotransferase, EC 2.7.1.48
   UTP + Uridine -> UDP + H+ + UMP  (cytosol)
   Genes: KA_S6_assembly.RAST.CDS.822 or KA_S6_assembly.RAST.CDS.822_mRNA

38. GTP:uridine 5'-phosphotransferase, EC 2.7.1.48
   GTP + Uridine -> GDP + H+ + UMP  (cytosol)
   Genes: KA_S6_assembly.RAST.CDS.822 or KA_S6_assembly.RAST.CDS.822_mRNA

39. ATP:uridine 5'-phosphotransferase, EC 2.7.1.48
   ATP + Uridine -> ADP + H+ + UMP  (cytosol)
   Genes: KA_S6_assembly.RAST.CDS.822 or KA_S6_assembly.RAST.CDS.822_mRNA

40. dATP:cytidine 5'-phosphotransferase, EC 2.7.1.48
   dATP + Cytidine <-> CMP + H+ + dADP  (cytosol)
   Genes: KA_S6_assembly.RAST.CDS.822 or KA_S6_assembly.RAST.CDS.822_mRNA

41. dCTP aminohydrolase, EC 3.5.4.13
   H2O + H+ + dCTP -> NH3 + dUTP  (cytosol)
   Genes: KA_S6_assembly.RAST.CDS.823 or KA_S6_assembly.RAST.CDS.823_mRNA

42. ATP CDP phosphotransferase, EC 2.7.4.6
   ATP + CDP <-> ADP + CTP  (cytosol)
   Genes: KA_S6_assembly.RAST.CDS.3671 or KA_S6_assembly.RAST.CDS.3671_mRNA

43. 2 Deoxyuridine 5 triphosphate oxydized thioredoxin 2 oxidoreductase, EC 1.17.4.2
   CTP + trdrd -> H2O + dCTP + trdox  (cytosol)
   Genes: KA_S6_assembly.RAST.CDS.2316 or KA_S6_assembly.RAST.CDS.2316_mRNA

44. CTP aminohydrolase, EC 3.5.4.13
   H2O + CTP + H+ -> NH3 + UTP  (cytosol)
   Genes: KA_S6_assembly.RAST.CDS.823 or KA_S6_assembly.RAST.CDS.823_mRNA

45. Uridine triphosphate pyrophosphohydrolase, EC 3.6.1.19, 3.6.1.8
   H2O + UTP -> PPi + 2 H+ + UMP  (cytosol)
   Genes: KA_S6_assembly.RAST.CDS.1967 or KA_S6_assembly.RAST.CDS.1967_mRNA

46. UTP L glutamine amido ligase ADP forming, EC 6.3.4.2
   H2O + ATP + L-Glutamine + UTP -> ADP + Phosphate + L-Glutamate + CTP + 2 H+  (cytosol)
   Genes: KA_S6_assembly.RAST.CDS.1966 or KA_S6_assembly.RAST.CDS.1966_mRNA

47. CTP diphosphohydrolase diphosphate forming, EC 3.6.1.-, 3.6.1.65, 3.6.1.8
   H2O + CTP -> PPi + CMP + 2 H+  (cytosol)
   Genes: KA_S6_assembly.RAST.CDS.1967 or KA_S6_assembly.RAST.CDS.1967_mRNA

48. 2 Deoxyuridine 5 triphosphate oxydized thioredoxin 2 oxidoreductase, EC 1.17.4.2
   UTP + trdrd -> H2O + dUTP + trdox  (cytosol)
   Genes: KA_S6_assembly.RAST.CDS.2316 or KA_S6_assembly.RAST.CDS.2316_mRNA

49. UTP:ammonia ligase(ADP-forming), EC 6.3.4.2
   ATP + NH3 + UTP -> ADP + Phosphate + CTP + 2 H+  (cytosol)
   Genes: KA_S6_assembly.RAST.CDS.1966 or KA_S6_assembly.RAST.CDS.1966_mRNA

50. UTP:cytidine 5'-phosphotransferase, EC 2.7.1.48
   UTP + Cytidine -> UDP + CMP + H+  (cytosol)
   Genes: KA_S6_assembly.RAST.CDS.822 or KA_S6_assembly.RAST.CDS.822_mRNA

51. ATP UDP phosphotransferase, EC 2.7.4.6
   ATP + UDP <-> ADP + UTP  (cytosol)
   Genes: KA_S6_assembly.RAST.CDS.3671 or KA_S6_assembly.RAST.CDS.3671_mRNA

52. ATP 2 deoxy 5 hydroxymethylcytidine 5 diphosphate phosphotransferase, EC 2.7.4.6
   ATP + 2'-Deoxy-5-hydroxymethylcytidine-5'-diphosphate -> ADP + 2'-Deoxy-5-hydroxymethylcytidine-5'-triphosphate  (cytosol)
   Genes: KA_S6_assembly.RAST.CDS.3671 or KA_S6_assembly.RAST.CDS.3671_mRNA

53. 2'-Deoxycytidine 5'-monophosphate phosphohydrolase, EC 3.1.3.-, 3.1.3.5
   H2O + dCMP -> Phosphate + Deoxycytidine  (cytosol)
   Genes: KA_S6_assembly.RAST.CDS.424 or KA_S6_assembly.RAST.CDS.1938 or (KA_S6_assembly.RAST.CDS.1938 or KA_S6_assembly.RAST.CDS.3639 or KA_S6_assembly.RAST.CDS.3639_mRNA or KA_S6_assembly.RAST.CDS.4218)

54. Deoxycytidine aminohydrolase, EC 3.5.4.14, 3.5.4.5
   H2O + H+ + Deoxycytidine -> NH3 + Deoxyuridine  (cytosol)
   Genes: KA_S6_assembly.RAST.CDS.744 or KA_S6_assembly.RAST.CDS.744_mRNA

55. UDP glucose glucophosphohydrolase, EC 3.6.1.45, 3.6.1.8, 3.6.1.9
   H2O + UDP-glucose -> 2 H+ + Glucose-1-phosphate + UMP  (cytosol)
   Genes: KA_S6_assembly.RAST.CDS.424

56. Orotidine 5 phosphate diphosphate phospho alpha D ribosyl transferase, EC 2.4.2.10
   PRPP + Orotate -> PPi + H+ + Orotidylic acid  (cytosol)
   Genes: KA_S6_assembly.RAST.CDS.3068 or KA_S6_assembly.RAST.CDS.3068_mRNA

57. orotidine 5 phosphate carboxy lyase UMP forming, EC 4.1.1.23
   H+ + Orotidylic acid -> CO2 + UMP  (cytosol)
   Genes: KA_S6_assembly.RAST.CDS.1736 or KA_S6_assembly.RAST.CDS.1736_mRNA

58. (S)-Dihydroorotate amidohydrolase, EC 3.5.2.3
   H2O + S-Dihydroorotate <-> H+ + N-Carbamoyl-L-aspartate  (cytosol)
   Genes: KA_S6_assembly.RAST.CDS.2850 or KA_S6_assembly.RAST.CDS.2850_mRNA

59. 2',3'-Cyclic CMP 3'-nucleotidohydrolase, EC 3.1.4.16
   H2O + 2',3'-Cyclic CMP -> H+ + 3'-CMP  (cytosol)
   Genes: KA_S6_assembly.RAST.CDS.2278

60. Cytidine-5'-monophosphate phosphohydrolase, EC 3.1.3.5, 3.1.3.91
   H2O + CMP -> Phosphate + Cytidine  (cytosol)
   Genes: KA_S6_assembly.RAST.CDS.424 or KA_S6_assembly.RAST.CDS.1938 or (KA_S6_assembly.RAST.CDS.1938 or KA_S6_assembly.RAST.CDS.3639 or KA_S6_assembly.RAST.CDS.3639_mRNA or KA_S6_assembly.RAST.CDS.4218)

61. GTP:cytidine 5'-phosphotransferase, EC 2.7.1.-, 2.7.1.48
   GTP + Cytidine -> GDP + CMP + H+  (cytosol)
   Genes: KA_S6_assembly.RAST.CDS.822 or KA_S6_assembly.RAST.CDS.822_mRNA

62. ATP:cytidine 5'-phosphotransferase, EC 2.7.1.-, 2.7.1.213, 2.7.1.48
   ATP + Cytidine -> ADP + CMP + H+  (cytosol)
   Genes: KA_S6_assembly.RAST.CDS.822 or KA_S6_assembly.RAST.CDS.822_mRNA

63. Cytidine aminohydrolase, EC 3.5.4.5
   H2O + H+ + Cytidine -> NH3 + Uridine  (cytosol)
   Genes: KA_S6_assembly.RAST.CDS.744 or KA_S6_assembly.RAST.CDS.744_mRNA

64. 2',3'-Cyclic UMP 3'-nucleotidohydrolase, EC 3.1.4.16
   H2O + 2',3'-Cyclic UMP -> H+ + 3'-UMP  (cytosol)
   Genes: KA_S6_assembly.RAST.CDS.2278

65. 5-Methylcytosine aminohydrolase, EC 3.5.4.1
   H2O + H+ + 5-Methylcytosine -> NH3 + Thymine  (cytosol)
   Genes: KA_S6_assembly.RAST.CDS.3321 or KA_S6_assembly.RAST.CDS.3321_mRNA

66. UDP phosphohydrolase, EC 3.6.1.5, 3.6.1.6
   H2O + UDP -> Phosphate + 2 H+ + UMP  (cytosol)
   Genes: KA_S6_assembly.RAST.CDS.3092 or KA_S6_assembly.RAST.CDS.3092_mRNA

67. hydrogen carbonate L glutamine amido ligase ADP forming carbamate phosphorylating, EC 6.3.5.5
   H2O + 2 ATP + L-Glutamine + H2CO3 -> 2 ADP + Phosphate + L-Glutamate + 2 H+ + Carbamoylphosphate  (cytosol)
   Genes: (KA_S6_assembly.RAST.CDS.2464 or KA_S6_assembly.RAST.CDS.2464_mRNA) and (KA_S6_assembly.RAST.CDS.2463 or KA_S6_assembly.RAST.CDS.2463_mRNA)

68. Carbamoyl-phosphate:L-aspartate carbamoyltransferase, EC 2.1.3.2
   L-Aspartate + Carbamoylphosphate -> Phosphate + H+ + N-Carbamoyl-L-aspartate  (cytosol)
   Genes: (KA_S6_assembly.RAST.CDS.2329 or KA_S6_assembly.RAST.CDS.2329_mRNA) or (KA_S6_assembly.RAST.CDS.2328 or KA_S6_assembly.RAST.CDS.2328_mRNA)

69. 2 Deoxyuridine 5 diphosphate oxidized thioredoxin 2 oxidoreductase, EC 1.17.4.1
   UDP + trdrd -> H2O + dUDP + trdox  (cytosol)
   Genes: ((KA_S6_assembly.RAST.CDS.679 or KA_S6_assembly.RAST.CDS.679_mRNA) and (KA_S6_assembly.RAST.CDS.680 or KA_S6_assembly.RAST.CDS.680_mRNA)) or ((KA_S6_assembly.RAST.CDS.1866 or KA_S6_assembly.RAST.CDS.1866_mRNA) and (KA_S6_assembly.RAST.CDS.1867 or KA_S6_assembly.RAST.CDS.1867_mRNA)) or (KA_S6_assembly.RAST.CDS.1865 or KA_S6_assembly.RAST.CDS.1865_mRNA)

70. NADPH oxidized thioredoxin oxidoreductase, EC 1.6.4.5, 1.8.1.9
   NADP + trdrd -> NADPH + H+ + trdox  (cytosol)
   Genes: KA_S6_assembly.RAST.CDS.1481 or KA_S6_assembly.RAST.CDS.1481_mRNA or KA_S6_assembly.RAST.CDS.2680 or KA_S6_assembly.RAST.CDS.2680_mRNA

71. 3 hydroxypropionate NADP plus oxidoreductase, EC 1.1.1.-, 1.1.1.298
   NADP + Hydracrylic acid <-> NADPH + H+ + 3-Oxopropanoate  (cytosol)
   Genes: KA_S6_assembly.RAST.CDS.1435

Subsystem: Pyrimidine metabolism